Lysine metabolism in Pseudomonas putida KT2440
Subsystem of m9-EX_ser__L_e:14.88Context_Model (extrevaro/e-merlin), a genome-scale metabolic model of Pseudomonas putida KT2440. It holds 9 reactions and 12 genes.
The model file names no subsystems; reactions are grouped by the subsystem or pathway that their identifiers have in BiGG, VMH, KEGG or MetaCyc, so a group may be only a fragment of its pathway.

reaction | equation | compartment | EC | gene rule | PMID
1PPDCRc: L PipecolateNADP 2 oxidoreductase | Delta1-Piperideine-2-carboxylate + H+ + NADPH → L-pipecolic acid; piperidine-2-carboxylic acid + NADP+ | cytosol | 1.5.1.1, 1.5.1.21, 1.5.1.25 | PP_3591 | -
LPCOXc: L Pipecolateoxygen 1 6 oxidoreductase | L-pipecolic acid; piperidine-2-carboxylic acid + O2 → H+ + Hydrogen peroxide + 2,3,4,5-Tetrahydropyridine-2-carboxylate | cytosol | 1.5.3.7 | PP_5257 | -
GLUTCOADHc: Glutaryl-CoA dehydrogenase (citosol) | FAD + Glutaryl-CoA mitochondria + H+ → Crotonoyl-CoA + CO2 + FADH2 | cytosol | 1.3.8.6, 1.3.99.7 | PP_0158 | -
LYSMO: Lysine oxygenase | L-Lysine + O2 → 5-Aminopentanamide + CO2 + H+ + H2O | cytosol | 1.13.12.2 | PP_0383 | -
APENTAMAH2: 5 aminopentanamide amidohydrolase | 5-Aminopentanamide + H+ + H2O → 5-Aminopentanoate + Ammonium | cytosol | - | PP_0382 | -
LYSRC: Lysine racemase | L-Lysine ⇌ D-Lysine | cytosol | 5.1.1.5, 5.1.1.9 | PP_3722 | -
DLYSAD: D Amino acid dehydrogenase | FAD + H2O + D-Lysine → 6-Amino-2-oxohexanoate + FADH2 + Ammonium | cytosol | - | PP_2246 or PP_3596 or PP_4434 or PP_5270 | -
GLUTARH: Glutarate hydroxylase | 2-Oxoglutarate + Glutarate + O2 → CO2 + Succinate + (S)-2-Hydroxyglutarate | cytosol | - | PP_2909 | -
AASAD3: L-aminoadipate-semialdehyde dehydrogenase (NADH) | L 2 Aminoadipate 6 semialdehyde C6H11NO3 + H2O + NAD+ → L 2 Aminoadipate C6H10NO4 + 2 H+ + NADH | cytosol | 1.2.1.31 | PP_5258 | -